iAF1260 (vmspereira/MEWpy): Reactions with no subsystem
Organism: Escherichia coli str. K-12 substr. MG1655
1 reaction.

1. E coli biomass objective function iAF1260 core with 5981 GAM estimate
   0.2632 L Glutamate [cytosol] + 0.000223 2 Octaprenyl 6 hydroxyphenol [cytosol] + 0.2158 L Serine [cytosol] + 0.2211 L Proline [cytosol] + 0.2411 L Aspartate [cytosol] + 0.000223 5 6 7 8 Tetrahydrofolate [cytosol] + 0.02233 phosphatidylethanolamine dihexadecanoyl n C160 [cytosol] + 0.003158 Molybdate [cytosol] + 0.01389 two disacharide linked murein units pentapeptide crosslinked tetrapeptide A2pm D ala middle of chain [periplasm] + 0.04148 phosphatidylethanolamine dihexadecanoyl n C160 [periplasm] + 0.2958 L Arginine [cytosol] + 0.09158 L Cysteine [cytosol] + 0.000223 FAD [cytosol] + 0.6126 Glycine [cytosol] + 0.2537 L Threonine [cytosol] + 0.2411 L Asparagine [cytosol] + 0.000223 10 Formyltetrahydrofolate [cytosol] + 0.000576 CoA [cytosol] + 0.5137 L Alanine [cytosol] + 0.003158 Co2 [cytosol] + 0.02702 dGTP [cytosol] + 0.000223 Pyridoxal 5 phosphate [cytosol] + 59.984 ATP [cytosol] + 0.4505 L Leucine [cytosol] + 0.007106 Fe2 [cytosol] + 0.000223 5 10 Methylenetetrahydrofolate [cytosol] + 0.003948 Sulfate [cytosol] + 0.000447 NADP+ [cytosol] + 0.011843 Ammonium [cytosol] + 0.003158 Zinc [cytosol] + 54.462 H2O [cytosol] + 0.2905 L Isoleucine [cytosol] + 5.5e-05 Undecaprenyl diphosphate [cytosol] + 0.007895 magnesium [cytosol] + 0.3432 L Lysine [cytosol] + 0.4232 L Valine [cytosol] + 0.02617 dTTP [cytosol] + 0.09474 L Histidine [cytosol] + 0.02632 phosphatidylethanolamine dihexadec 9enoyl n C161 [cytosol] + 0.1537 L Methionine [cytosol] + 0.000223 Thiamine diphosphate [cytosol] + 0.000223 S Adenosyl L methionine [cytosol] + 0.04889 phosphatidylethanolamine dihexadec 9enoyl n C161 [periplasm] + 0.02617 dATP [cytosol] + 0.1335 CTP [cytosol] + 0.001831 NAD+ [cytosol] + 0.000223 Riboflavin [cytosol] + 0.1441 UTP [cytosol] + 0.2632 L Glutamine [cytosol] + 0.05684 L Tryptophan [cytosol] + 0.02702 dCTP [cytosol] + 0.1379 L Tyrosine [cytosol] + 0.2151 GTP [cytosol] + 0.003158 Mn2 [cytosol] + 0.007106 Fe3 [cytosol] + 0.000223 Protoheme [cytosol] + 0.004737 Chloride [cytosol] + 0.1776 potassium [cytosol] + 0.000223 Siroheme [cytosol] + 0.003158 Cu2 [cytosol] + 0.01945 KDO 2 lipid IV A [extracellular space] + 0.004737 Calcium [cytosol] + 0.1759 L Phenylalanine [cytosol] → 0.7739 Diphosphate [cytosol] + 59.81 H [cytosol] + 59.806 Phosphate [cytosol] + 59.81 ADP [cytosol]